output_orthofinder_from_HS (PaulineGHG/aucomana): tRNA-uridine 2-thiolation and selenation (bacteria)
Organism: an organism or community that the file does not name
5 reactions and 5 genes.

1. cysteine desulfurase, catalytic subunit CsdA
   L-cysteine + an [L-cysteine desulfurase]-L-cysteine => L-alanine + an [L-cysteine desulfurase]-S-sulfanyl-L-cysteine  (cytosol)
   Genes: (SF2824) or (SF2577)

2. tRNA U-34 5-methylaminomethyl-2-thiouridine biosynthesis protein MnmC
   S-adenosyl-L-methionine + a 5-(aminomethyl)-2-thiouridine34 in tRNA => S-adenosyl-L-homocysteine + a 5-[(methylamino)methyl]-2-thiouridine34 in tRNA + H+  (cytosol)
   Genes: (SF1152) or (SF2400)

3. tRNA 2-selenouridine synthase
   geranyl diphosphate + a 5-[(methylamino)methyl]-2-thiouridine34 in tRNA => a 5-methylaminomethyl-2-(S-geranyl)thiouridine34 in tRNA + diphosphate  (cytosol)
   Genes: SF0442

4. tRNA 2-selenouridine synthase
   a 5-methylaminomethyl-2-(S-geranyl)thiouridine34 in tRNA + selenophosphate => (2E)-3,7-dimethylocta-2,6-diene-1-thiol + a 5-methylaminomethyl-2-(Se-phospho)selenouridine34 in tRNA  (cytosol)
   Genes: SF0442

5. tRNA 2-selenouridine synthase
   a 5-methylaminomethyl-2-(Se-phospho)selenouridine34 in tRNA + H2O => a 5-methylaminomethyl-2-selenouridine34 in tRNA + phosphate  (cytosol)
   Genes: SF0442

Genes: SF0442, SF2824, SF2577, SF1152, SF2400